Halo_GEM_v1 (Halo-GEM): Glycerophospholipid Metabolism (part 1 of 2)
Organism: an organism that the file does not name
158 reactions and 16 genes.

1. Acyl-(acyl carrier protein):phosphate acyltransferase (C16:1) (ACPPAT161)
   H+ + phosphate + Cis-hexadec-9-enoyl-[acyl-carrier protein] (n-C16:1) -> Acyl carrier protein + Hexadecanoyl-phosphate (n-C16:1)  (cytosol)
   Genes: TD01GL002266 and TD01GL002269

2. Acyl-phosphate:glycerol-3-phosphate acyltransferase (C16:1) (APG3PAT161)
   sn-glycerol 3-phosphate + Hexadecanoyl-phosphate (n-C16:1) -> 1-hexadec-9-enoyl-sn-glycerol 3-phosphate + H+ + phosphate  (cytosol)
   Genes: TD01GL002907

3. Lysophospholipase L1 (2-acylglycerophosphotidate, n-C16:1) (periplasm) (LPLIPAL1A161pp)
   1-hexadec-9-enoyl-sn-glycerol 3-phosphate + H2O -> sn-glycerol 3-phosphate + H+ + Hexadecenoate (n-C16:1)  (cytosol)
   Genes: TD01GL002597

4. Phosphatidylglycerol synthase (n-C18:1) (PGSA181), EC 2.7.8.5
   sn-glycerol 3-phosphate + CDP-1,2-dioctadec-11-enoylglycerol -> CMP + H+ + Phosphatidylglycerophosphate (dioctadec-11-enoyl, n-C18:1)  (cytosol)
   Genes: TD01GL001261

5. Phosphatidylglycerol phosphate phosphatase (periplasm, n-C18:1) (PGPP181pp), EC 3.1.3.27
   H2O + Phosphatidylglycerophosphate (dioctadec-11-enoyl, n-C18:1) -> Phosphatidylglycerol (dioctadec-11-enoyl, n-C18:1) + phosphate  (cytosol)
   Genes: TD01GL002569

6. Phospholipase A1 (phosphatidylglycerol, n-C18:1) (periplasm) (PLIPA1G181pp)
   Phosphatidylglycerol (dioctadec-11-enoyl, n-C18:1) + H2O -> 2-Acyl-sn-glycero-3-phosphoglycerol (n-C18:1) + oleate + H+  (cytosol)
   Genes: TD01GL001207

7. 2-acyl-glycerophospho-glycerol acyltransferase (n-C18:1) (2AGPGAT181)
   2-Acyl-sn-glycero-3-phosphoglycerol (n-C18:1) + ATP + oleate -> AMP + Phosphatidylglycerol (dioctadec-11-enoyl, n-C18:1) + diphosphate  (cytosol)
   Genes: TD01GL000828

8. Phospholipase A2 (phosphatidylglycerol, n-C18:1) (periplasm) (PLIPA2G181pp)
   Phosphatidylglycerol (dioctadec-11-enoyl, n-C18:1) + H2O -> 1-Acyl-sn-glycero-3-phosphoglycerol (n-C18:1) + oleate + H+  (cytosol)
   Genes: TD01GL001207

9. Lysophospholipase L1 (2-acylglycerophosphoglycerol, n-C18:1) (periplasm) (LPLIPAL1G181pp)
   1-Acyl-sn-glycero-3-phosphoglycerol (n-C18:1) + H2O -> Glycerophosphoglycerol + oleate + H+  (cytosol)
   Genes: TD01GL002597

10. Glycerophosphodiester phosphodiesterase (Glycerophosphoglycerol) (GPDDA4), EC 3.1.4.46
   Glycerophosphoglycerol + H2O -> sn-glycerol 3-phosphate + glycerol + H+  (cytosol)
   Genes: TD01GL002136

11. Phosphatidylglycerol synthase (n-C18:0) (PGSA180), EC 2.7.8.5
   CDP-1,2-dioctadecanoylglycerol + sn-glycerol 3-phosphate -> CMP + Phosphatidylglycerophosphate (dioctadecanoyl, n-C18:0) + H+  (cytosol)
   Genes: TD01GL001261

12. Phosphatidylglycerol phosphate phosphatase (periplasm, n-C18:0) (PGPP180pp), EC 3.1.3.27
   Phosphatidylglycerophosphate (dioctadecanoyl, n-C18:0) + H2O -> Phosphatidylglycerol (dioctadecanoyl, n-C18:0) + phosphate  (cytosol)
   Genes: TD01GL002569

13. Phospholipase A1 (phosphatidylglycerol, n-C18:0) (periplasm) (PLIPA1G180pp)
   Phosphatidylglycerol (dioctadecanoyl, n-C18:0) + H2O -> 2-Acyl-sn-glycero-3-phosphoglycerol (n-C18:0) + H+ + Octadecanoate (n-C18:0)  (cytosol)
   Genes: TD01GL001207

14. 2-acyl-glycerophospho-glycerol acyltransferase (n-C18:0) (2AGPGAT180)
   ATP + 2-Acyl-sn-glycero-3-phosphoglycerol (n-C18:0) + Octadecanoate (n-C18:0) -> AMP + Phosphatidylglycerol (dioctadecanoyl, n-C18:0) + diphosphate  (cytosol)
   Genes: TD01GL000828

15. Phospholipase A2 (phosphatidylglycerol, n-C18:0) (periplasm) (PLIPA2G180pp)
   Phosphatidylglycerol (dioctadecanoyl, n-C18:0) + H2O -> 1-Acyl-sn-glycero-3-phosphoglycerol (n-C18:0) + H+ + Octadecanoate (n-C18:0)  (cytosol)
   Genes: TD01GL001207

16. Lysophospholipase L1 (2-acylglycerophosphoglycerol, n-C18:0) (periplasm) (LPLIPAL1G180pp)
   1-Acyl-sn-glycero-3-phosphoglycerol (n-C18:0) + H2O -> Glycerophosphoglycerol + H+ + Octadecanoate (n-C18:0)  (cytosol)
   Genes: TD01GL002597

17. Glycerophosphodiester phosphodiesterase (Glycerophosphoglycerol) (GPDDA4pp), EC 3.1.4.46
   Glycerophosphoglycerol + H2O -> sn-glycerol 3-phosphate + glycerol + H+  (cytosol)
   Genes: TD01GL002732

18. Phosphatidylglycerol synthase (n-C14:1) (PGSA141)
   sn-glycerol 3-phosphate + CDP-1,2-ditetradec-7-enoylglycerol -> CMP + H+ + Phosphatidylglycerophosphate (ditetradec-7-enoyl, n-C14:1)  (cytosol)
   Genes: TD01GL001261

19. Phosphatidylglycerol phosphate phosphatase (n-C14:1) (PGPP141)
   H2O + Phosphatidylglycerophosphate (ditetradec-7-enoyl, n-C14:1) -> phosphate + Phosphatidylglycerol (ditetradec-7-enoyl, n-C14:1)  (cytosol)
   Genes: TD01GL002569

20. Phospholipase A2 (phosphatidylglycerol, n-C14:1) (periplasm) (PLIPA2G141pp)
   H2O + Phosphatidylglycerol (ditetradec-7-enoyl, n-C14:1) -> 1-Acyl-sn-glycero-3-phosphoglycerol (n-C14:1) + H+ + Tetradecenoate (n-C14:1)  (cytosol)
   Genes: TD01GL001207

21. Lysophospholipase L1 (2-acylglycerophosphoglycerol, n-C14:1) (periplasm) (LPLIPAL1G141pp)
   1-Acyl-sn-glycero-3-phosphoglycerol (n-C14:1) + H2O -> Glycerophosphoglycerol + H+ + Tetradecenoate (n-C14:1)  (cytosol)
   Genes: TD01GL002597

22. 2-acyl-glycerophospho-glycerol acyltransferase (n-C14:1) (2AGPGAT141)
   2-Acyl-sn-glycero-3-phosphoglycerol (n-C14:1) + ATP + Tetradecenoate (n-C14:1) -> AMP + diphosphate + Phosphatidylglycerol (ditetradec-7-enoyl, n-C14:1)  (cytosol)
   Genes: TD01GL000828

23. Phospholipase A1 (phosphatidylglycerol, n-C14:1) (periplasm) (PLIPA1G141pp)
   H2O + Phosphatidylglycerol (ditetradec-7-enoyl, n-C14:1) -> 2-Acyl-sn-glycero-3-phosphoglycerol (n-C14:1) + H+ + Tetradecenoate (n-C14:1)  (cytosol)
   Genes: TD01GL001207

24. 2-acyl-glycerophospho-ethanolamine acyltransferase (n-C14:1) (2AGPEAT141)
   2-Acyl-sn-glycero-3-phosphoethanolamine (n-C14:1) + ATP + Tetradecenoate (n-C14:1) -> AMP + diphosphate + Phosphatidylethanolamine (ditetradec-7-enoyl, n-C14:1)  (cytosol)
   Genes: TD01GL000828

25. Phospholipase A2 (phosphatidylethanolamine, n-C14:1) (periplasm) (PLIPA2E141pp)
   H2O + Phosphatidylethanolamine (ditetradec-7-enoyl, n-C14:1) -> 1-Acyl-sn-glycero-3-phosphoethanolamine (n-C14:1) + H+ + Tetradecenoate (n-C14:1)  (cytosol)
   Genes: TD01GL001207

26. Lysophospholipase L1 (2-acylglycerophosphoethanolamine, n-C14:1) (periplasm) (LPLIPAL1E141pp)
   1-Acyl-sn-glycero-3-phosphoethanolamine (n-C14:1) + H2O -> sn-glycero-3-phosphoethanolamine + H+ + Tetradecenoate (n-C14:1)  (cytosol)
   Genes: TD01GL002597

27. Glycerophosphodiester phosphodiesterase (Glycerophosphoethanolamine) (GPDDA2), EC 3.1.4.2, 3.1.4.46
   sn-glycero-3-phosphoethanolamine + H2O -> ethanolamine + sn-glycerol 3-phosphate + H+  (cytosol)
   Genes: TD01GL002136

28. Phosphatidylglycerol synthase (n-C16:1) (PGSA161), EC 2.7.8.5
   sn-glycerol 3-phosphate + CDP-1,2-dihexadec-9-enoylglycerol -> CMP + Phosphatidylglycerophosphate (dihexadec-9-enoyl, n-C16:1) + H+  (cytosol)
   Genes: TD01GL001261

29. Phosphatidylglycerol phosphate phosphatase (n-C16:1) (PGPP161), EC 3.1.3.27
   Phosphatidylglycerophosphate (dihexadec-9-enoyl, n-C16:1) + H2O -> Phosphatidylglycerol (dihexadec-9-enoyl, n-C16:1) + phosphate  (cytosol)
   Genes: TD01GL002569

30. Phospholipase A2 (phosphatidylglycerol, n-C16:1) (periplasm) (PLIPA2G161pp)
   Phosphatidylglycerol (dihexadec-9-enoyl, n-C16:1) + H2O -> 1-Acyl-sn-glycero-3-phosphoglycerol (n-C16:1) + H+ + Hexadecenoate (n-C16:1)  (cytosol)
   Genes: TD01GL001207

31. Lysophospholipase L1 (2-acylglycerophosphoglycerol, n-C16:1) (periplasm) (LPLIPAL1G161pp)
   1-Acyl-sn-glycero-3-phosphoglycerol (n-C16:1) + H2O -> Glycerophosphoglycerol + H+ + Hexadecenoate (n-C16:1)  (cytosol)
   Genes: TD01GL002597

32. 2-acyl-glycerophospho-ethanolamine acyltransferase (n-C16:1) (2AGPEAT161)
   2-Acyl-sn-glycero-3-phosphoethanolamine (n-C16:1) + ATP + Hexadecenoate (n-C16:1) -> AMP + Phosphatidylethanolamine (dihexadec-9enoyl, n-C16:1) + diphosphate  (cytosol)
   Genes: TD01GL000828

33. Phospholipase A2 (phosphatidylethanolamine, n-C16:1) (periplasm) (PLIPA2E161pp)
   Phosphatidylethanolamine (dihexadec-9enoyl, n-C16:1) + H2O -> 1-Acyl-sn-glycero-3-phosphoethanolamine (n-C16:1) + H+ + Hexadecenoate (n-C16:1)  (cytosol)
   Genes: TD01GL001207

34. Lysophospholipase L1 (2-acylglycerophosphoethanolamine, n-C16:1) (periplasm) (LPLIPAL1E161pp)
   1-Acyl-sn-glycero-3-phosphoethanolamine (n-C16:1) + H2O -> sn-glycero-3-phosphoethanolamine + H+ + Hexadecenoate (n-C16:1)  (cytosol)
   Genes: TD01GL002597

35. Glycerophosphodiester phosphodiesterase (Glycerophosphoethanolamine) (GPDDA2pp), EC 3.1.4.2, 3.1.4.46
   sn-glycero-3-phosphoethanolamine + H2O -> ethanolamine + sn-glycerol 3-phosphate + H+  (cytosol)
   Genes: TD01GL002732

36. Phosphatidylglycerol synthase (n-C12:0) (PGSA120), EC 2.7.8.5
   sn-glycerol 3-phosphate + CDP-1,2-didodecanoylglycerol -> CMP + H+ + Phosphatidylglycerophosphate (didodecanoyl, n-C12:0)  (cytosol)
   Genes: TD01GL001261

37. Phosphatidylglycerol phosphate phosphatase (n-C14:0) (PGPP120), EC 3.1.3.27
   H2O + Phosphatidylglycerophosphate (didodecanoyl, n-C12:0) -> phosphate + Phosphatidylglycerol (didodecanoyl, n-C12:0)  (cytosol)
   Genes: TD01GL002569

38. Phospholipase A1 (phosphatidylglycerol, n-C12:0) (periplasm) (PLIPA1G120pp)
   H2O + Phosphatidylglycerol (didodecanoyl, n-C12:0) -> 2-Acyl-sn-glycero-3-phosphoglycerol (n-C12:0) + H+ + Dodecanoate (n-C12:0)  (cytosol)
   Genes: TD01GL001207

39. 2-acyl-glycerophospho-glycerol acyltransferase (n-C12:0) (2AGPGAT120)
   2-Acyl-sn-glycero-3-phosphoglycerol (n-C12:0) + ATP + Dodecanoate (n-C12:0) -> AMP + diphosphate + Phosphatidylglycerol (didodecanoyl, n-C12:0)  (cytosol)
   Genes: TD01GL000828

40. Phospholipase A2 (phosphatidylglycerol, n-C12:0) (periplasm) (PLIPA2G120pp)
   H2O + Phosphatidylglycerol (didodecanoyl, n-C12:0) -> 1-Acyl-sn-glycero-3-phosphoglycerol (n-C12:0) + H+ + Dodecanoate (n-C12:0)  (cytosol)
   Genes: TD01GL001207

41. Lysophospholipase L1 (2-acylglycerophosphoglycerol, n-C12:0) (periplasm) (LPLIPAL1G120pp)
   1-Acyl-sn-glycero-3-phosphoglycerol (n-C12:0) + H2O -> Glycerophosphoglycerol + H+ + Dodecanoate (n-C12:0)  (cytosol)
   Genes: TD01GL002597

42. 2-acyl-glycerophospho-ethanolamine acyltransferase (n-C12:0) (2AGPEAT120)
   ATP + 2-Acyl-sn-glycero-3-phosphoethanolamine (n-C12:0) + Dodecanoate (n-C12:0) -> AMP + Phosphatidylethanolamine (didodecanoyl, n-C12:0) + diphosphate  (cytosol)
   Genes: TD01GL000828

43. Phospholipase A2 (phosphatidylethanolamine, n-C12:0) (periplasm) (PLIPA2E120pp)
   Phosphatidylethanolamine (didodecanoyl, n-C12:0) + H2O -> 1-Acyl-sn-glycero-3-phosphoethanolamine (n-C12:0) + H+ + Dodecanoate (n-C12:0)  (cytosol)
   Genes: TD01GL001207

44. Lysophospholipase L1 (2-acylglycerophosphoethanolamine, n-C12:0) (periplasm) (LPLIPAL1E120pp)
   1-Acyl-sn-glycero-3-phosphoethanolamine (n-C12:0) + H2O -> sn-glycero-3-phosphoethanolamine + H+ + Dodecanoate (n-C12:0)  (cytosol)
   Genes: TD01GL002597

45. Phospholipase A1 (phosphatidylethanolamine, n-C12:0) (periplasm) (PLIPA1E120pp)
   Phosphatidylethanolamine (didodecanoyl, n-C12:0) + H2O -> 2-Acyl-sn-glycero-3-phosphoethanolamine (n-C12:0) + H+ + Dodecanoate (n-C12:0)  (cytosol)
   Genes: TD01GL001207

46. Cardiolipin synthase (periplasmic, n-C12:0) (CLPNS120pp)
   2 Phosphatidylglycerol (didodecanoyl, n-C12:0) <-> glycerol + Cardiolipin (tetradodecanoyl, n-C12:0)  (cytosol)
   Genes: TD01GL003058 or TD01GL001889

47. Cardiolipin synthase (periplasmic, n-C16:1) (CLPNS161pp)
   2 Phosphatidylglycerol (dihexadec-9-enoyl, n-C16:1) <-> Cardiolipin (tetrahexadec-9-enoyl, n-C16:1) + glycerol  (cytosol)
   Genes: TD01GL003058 or TD01GL001889

48. Cardiolipin synthase (periplasmic, n-C14:1) (CLPNS141pp)
   2 Phosphatidylglycerol (ditetradec-7-enoyl, n-C14:1) <-> glycerol + Cardiolipin (tetratetradec-7-enoyl, n-C14:1)  (cytosol)
   Genes: TD01GL003058 or TD01GL001889

49. Cardiolipin synthase (periplasmic, n-C18:1) (CLPNS181pp)
   2 Phosphatidylglycerol (dioctadec-11-enoyl, n-C18:1) <-> Cardiolipin (tetraoctadec-11-enoyl, n-C18:1) + glycerol  (cytosol)
   Genes: TD01GL003058 or TD01GL001889

50. Cardiolipin synthase (periplasmic, n-C14:0) (CLPNS140pp)
   2 Phosphatidylglycerol (ditetradecanoyl, n-C14:0) <-> Cardiolipin (tetratetradecanoyl, n-C14:0) + glycerol  (cytosol)
   Genes: TD01GL003058 or TD01GL001889

51. Cardiolipin synthase (periplasmic, n-C16:0) (CLPNS160pp)
   2 Phosphatidylglycerol (dihexadecanoyl, n-C16:0) <-> Cardiolipin (tetrahexadecanoyl, n-C16:0) + glycerol  (cytosol)
   Genes: TD01GL003058 or TD01GL001889

52. Cardiolipin synthase (periplasmic, n-C18:0) (CLPNS180pp)
   2 Phosphatidylglycerol (dioctadecanoyl, n-C18:0) <-> glycerol + Cardiolipin (tetraoctadecanoyl, n-C18:0)  (cytosol)
   Genes: TD01GL003058 or TD01GL001889

53. Phosphatidylglycerol phosphate phosphatase (periplasm, n-C14:0) (PGPP120pp), EC 3.1.3.27
   H2O + Phosphatidylglycerophosphate (didodecanoyl, n-C12:0) -> phosphate + Phosphatidylglycerol (didodecanoyl, n-C12:0)  (cytosol)
   Genes: TD01GL002569

54. Phosphatidylglycerol synthase (n-C16:0) (PGSA160), EC 2.7.8.5
   sn-glycerol 3-phosphate + CDP-1,2-dihexadecanoylglycerol -> CMP + Phosphatidylglycerophosphate (dihexadecanoyl, n-C16:0) + H+  (cytosol)
   Genes: TD01GL001261

55. Phosphatidylglycerol phosphate phosphatase (periplasm, n-C16:0) (PGPP160pp), EC 3.1.3.27
   Phosphatidylglycerophosphate (dihexadecanoyl, n-C16:0) + H2O -> Phosphatidylglycerol (dihexadecanoyl, n-C16:0) + phosphate  (cytosol)
   Genes: TD01GL002569

56. Phospholipase A2 (phosphatidylglycerol, n-C16:0) (periplasm) (PLIPA2G160pp)
   Phosphatidylglycerol (dihexadecanoyl, n-C16:0) + H2O -> 1-Acyl-sn-glycero-3-phosphoglycerol (n-C16:0) + Hexadecanoate (n-C16:0) + H+  (cytosol)
   Genes: TD01GL001207

57. Lysophospholipase L1 (2-acylglycerophosphoglycerol, n-C16:0) (periplasm) (LPLIPAL1G160pp)
   1-Acyl-sn-glycero-3-phosphoglycerol (n-C16:0) + H2O -> Glycerophosphoglycerol + Hexadecanoate (n-C16:0) + H+  (cytosol)
   Genes: TD01GL002597

58. 2-acyl-glycerophospho-ethanolamine acyltransferase (n-C16:0) (2AGPEAT160), EC 2.3.1.40
   ATP + 2-Acyl-sn-glycero-3-phosphoethanolamine (n-C16:0) + Hexadecanoate (n-C16:0) -> AMP + Phosphatidylethanolamine (dihexadecanoyl, n-C16:0) + diphosphate  (cytosol)
   Genes: TD01GL000828

59. Phospholipase A1 (phosphatidylethanolamine, n-C16:0) (periplasm) (PLIPA1E160pp), EC 3.1.1.32
   Phosphatidylethanolamine (dihexadecanoyl, n-C16:0) + H2O -> 2-Acyl-sn-glycero-3-phosphoethanolamine (n-C16:0) + Hexadecanoate (n-C16:0) + H+  (cytosol)
   Genes: TD01GL001207

60. 2-acyl-glycerophospho-glycerol acyltransferase (n-C16:0) (2AGPGAT160)
   ATP + 2-Acyl-sn-glycero-3-phosphoglycerol (n-C16:0) + Hexadecanoate (n-C16:0) -> AMP + Phosphatidylglycerol (dihexadecanoyl, n-C16:0) + diphosphate  (cytosol)
   Genes: TD01GL000828

61. Phospholipase A1 (phosphatidylglycerol, n-C16:0) (periplasm) (PLIPA1G160pp)
   Phosphatidylglycerol (dihexadecanoyl, n-C16:0) + H2O -> 2-Acyl-sn-glycero-3-phosphoglycerol (n-C16:0) + Hexadecanoate (n-C16:0) + H+  (cytosol)
   Genes: TD01GL001207

62. Phospholipase A2 (phosphatidylethanolamine, n-C16:0) (periplasm) (PLIPA2E160pp)
   Phosphatidylethanolamine (dihexadecanoyl, n-C16:0) + H2O -> 1-Acyl-sn-glycero-3-phosphoethanolamine (n-C16:0) + Hexadecanoate (n-C16:0) + H+  (cytosol)
   Genes: TD01GL001207

63. Lysophospholipase L1 (2-acylglycerophosphoethanolamine, n-C16:0) (periplasm) (LPLIPAL1E160pp)
   1-Acyl-sn-glycero-3-phosphoethanolamine (n-C16:0) + H2O -> sn-glycero-3-phosphoethanolamine + Hexadecanoate (n-C16:0) + H+  (cytosol)
   Genes: TD01GL002597

64. Phosphatidylglycerol phosphate phosphatase (n-C16:0) (PGPP160), EC 3.1.3.27
   Phosphatidylglycerophosphate (dihexadecanoyl, n-C16:0) + H2O -> Phosphatidylglycerol (dihexadecanoyl, n-C16:0) + phosphate  (cytosol)
   Genes: TD01GL002569

65. Phosphatidylglycerol synthase (n-C14:0) (PGSA140)
   CDP-1,2-ditetradecanoylglycerol + sn-glycerol 3-phosphate -> CMP + H+ + Phosphatidylglycerophosphate (ditetradecanoyl, n-C14:0)  (cytosol)
   Genes: TD01GL001261

66. Phosphatidylglycerol phosphate phosphatase (periplasm, n-C14:0) (PGPP140pp)
   H2O + Phosphatidylglycerophosphate (ditetradecanoyl, n-C14:0) -> Phosphatidylglycerol (ditetradecanoyl, n-C14:0) + phosphate  (cytosol)
   Genes: TD01GL002569

67. Phospholipase A1 (phosphatidylglycerol, n-C14:0) (periplasm) (PLIPA1G140pp)
   Phosphatidylglycerol (ditetradecanoyl, n-C14:0) + H2O -> 2-Acyl-sn-glycero-3-phosphoglycerol (n-C14:0) + H+ + Tetradecanoate (n-C14:0)  (cytosol)
   Genes: TD01GL001207

68. 2-acyl-glycerophospho-glycerol acyltransferase (n-C14:0) (2AGPGAT140)
   ATP + 2-Acyl-sn-glycero-3-phosphoglycerol (n-C14:0) + Tetradecanoate (n-C14:0) -> AMP + Phosphatidylglycerol (ditetradecanoyl, n-C14:0) + diphosphate  (cytosol)
   Genes: TD01GL000828

69. Phospholipase A2 (phosphatidylglycerol, n-C14:0) (periplasm) (PLIPA2G140pp)
   Phosphatidylglycerol (ditetradecanoyl, n-C14:0) + H2O -> 1-Acyl-sn-glycero-3-phosphoglycerol (n-C14:0) + H+ + Tetradecanoate (n-C14:0)  (cytosol)
   Genes: TD01GL001207

70. Lysophospholipase L1 (2-acylglycerophosphoglycerol, n-C14:0) (periplasm) (LPLIPAL1G140pp)
   1-Acyl-sn-glycero-3-phosphoglycerol (n-C14:0) + H2O -> Glycerophosphoglycerol + H+ + Tetradecanoate (n-C14:0)  (cytosol)
   Genes: TD01GL002597

71. 2-acyl-glycerophospho-ethanolamine acyltransferase (n-C14:0) (2AGPEAT140)
   ATP + 2-Acyl-sn-glycero-3-phosphoethanolamine (n-C14:0) + Tetradecanoate (n-C14:0) -> AMP + Phosphatidylethanolamine (ditetradecanoyl, n-C14:0) + diphosphate  (cytosol)
   Genes: TD01GL000828

72. Phospholipase A1 (phosphatidylethanolamine, n-C14:0) (periplasm) (PLIPA1E140pp)
   Phosphatidylethanolamine (ditetradecanoyl, n-C14:0) + H2O -> 2-Acyl-sn-glycero-3-phosphoethanolamine (n-C14:0) + H+ + Tetradecanoate (n-C14:0)  (cytosol)
   Genes: TD01GL001207

73. Phospholipase A2 (phosphatidylethanolamine, n-C14:0) (periplasm) (PLIPA2E140pp)
   Phosphatidylethanolamine (ditetradecanoyl, n-C14:0) + H2O -> 1-Acyl-sn-glycero-3-phosphoethanolamine (n-C14:0) + H+ + Tetradecanoate (n-C14:0)  (cytosol)
   Genes: TD01GL001207

74. Lysophospholipase L1 (2-acylglycerophosphoethanolamine, n-C14:0) (periplasm) (LPLIPAL1E140pp)
   1-Acyl-sn-glycero-3-phosphoethanolamine (n-C14:0) + H2O -> sn-glycero-3-phosphoethanolamine + H+ + Tetradecanoate (n-C14:0)  (cytosol)
   Genes: TD01GL002597

75. Phosphatidylglycerol phosphate phosphatase (n-C14:0) (PGPP140)
   H2O + Phosphatidylglycerophosphate (ditetradecanoyl, n-C14:0) -> Phosphatidylglycerol (ditetradecanoyl, n-C14:0) + phosphate  (cytosol)
   Genes: TD01GL002569

76. Acyl-phosphate:glycerol-3-phosphate acyltransferase (C14:1) (APG3PAT141)
   sn-glycerol 3-phosphate + Tetradecanoyl-phosphate (n-C14:1) -> 1-tetradec-7-enoyl-sn-glycerol 3-phosphate + H+ + phosphate  (cytosol)
   Genes: TD01GL002907

77. Lysophospholipase L1 (2-acylglycerophosphotidate, n-C14:1) (periplasm) (LPLIPAL1A141pp), EC 3.1.1.5
   1-tetradec-7-enoyl-sn-glycerol 3-phosphate + H2O -> sn-glycerol 3-phosphate + H+ + Tetradecenoate (n-C14:1)  (cytosol)
   Genes: TD01GL002597

78. Acyl-phosphate:glycerol-3-phosphate acyltransferase (C12:0) (APG3PAT120)
   sn-glycerol 3-phosphate + Dodecanoly-phosphate (n-C12:0) -> 1-dodecanoyl-sn-glycerol 3-phosphate + H+ + phosphate  (cytosol)
   Genes: TD01GL002907